AGORA2 Salmonella enterica subsp enterica serovar Agona str 07 O 05: Fatty acid biosynthesis
Organism: Salmonella enterica subsp enterica serovar Agona str 07 O 05
3 reactions and 2 genes.

reaction | equation | compartment | EC | gene rule | PMID
3-Hydroxy-OPC4-CoA :NAD+ Oxidoreductase | 3-Hydroxy-OPC4-CoA + Nicotinamide adenine dinucleotide <=> 3-Oxo-OPC4-CoA + proton + Nicotinamide adenine dinucleotide - reduced | cytosol | - | SA07_RS25630 or SA07_RS14090 | -
3-Hydroxy-OPC6-CoA:NAD+ Oxidoreductase | 3-Hydroxy-OPC6-CoA + Nicotinamide adenine dinucleotide <=> 3-Oxo-OPC6-CoA + proton + Nicotinamide adenine dinucleotide - reduced | cytosol | - | SA07_RS14090 or SA07_RS25630 | -
3-Hydroxy-OPC8-CoA:NAD+ Oxidoreductase | 3-Hydroxy-OPC8-CoA + Nicotinamide adenine dinucleotide <=> 3-Oxo-OPC8-CoA + proton + Nicotinamide adenine dinucleotide - reduced | cytosol | - | SA07_RS14090 or SA07_RS25630 | -